L-arginine degradation II (AST pathway) in an organism or community that the file does not name
Subsystem of 0_base (AuReMe/MeneVal), a genome-scale metabolic model of an organism or community that the file does not name. It holds 5 reactions and 5 genes.
The model file names no subsystems; reactions are grouped by the subsystem or pathway that their identifiers have in BiGG, VMH, KEGG or MetaCyc, so a group may be only a fragment of its pathway.

1. Arginine N-succinyltransferase
   L-arginine + succinyl-CoA -> N2-succinyl-L-arginine + H+ + CoA  (cytosol)
   Genes: c2147

2. Succinylarginine dihydrolase
   2 H+ + N2-succinyl-L-arginine + 2 H2O -> 2 ammonium + N2-succinyl-L-ornithine + CO2  (cytosol)
   Genes: c2145

3. Succinylornithine transaminase
   N2-succinyl-L-ornithine + 2-oxoglutarate <-> L-glutamate + N2-succinyl-L-glutamate 5-semialdehyde  (cytosol)
   Genes: c2148

4. Succinylglutamic semialdehyde dehydrogenase
   N2-succinyl-L-glutamate 5-semialdehyde + NAD+ + H2O -> NADH + N2-succinylglutamate + 2 H+  (cytosol)
   Genes: c2146

5. Succinylglutamate desuccinylase
   H2O + N2-succinylglutamate -> succinate + L-glutamate  (cytosol)
   Genes: c2144